Transport between c and erm in Rhodotorula toruloides NP11
Subsystem of Rhodosporidium toruloides-GEM_v1.3.0 (SysBioChalmers/MESBcourse), a genome-scale metabolic model of Rhodotorula toruloides NP11. It holds 4 reactions.
The model file names no subsystems; reactions are grouped by the subsystem or pathway that their identifiers have in BiGG, VMH, KEGG or MetaCyc, so a group may be only a fragment of its pathway.

- linoleate [cytoplasm] -> linoleate [endoplasmic reticulum membrane]. linoleate transport, cytoplasm-endoplasmic reticulum membrane, no gene assigned.
- linoleate [endoplasmic reticulum membrane] -> linoleate [cytoplasm]. linoleate transport, cytoplasm-endoplasmic reticulum membrane (reversible), no gene assigned.
- linolenate [cytoplasm] -> linolenate [endoplasmic reticulum membrane]. linolenate transport, cytoplasm-endoplasmic reticulum membrane, no gene assigned.
- linolenate [endoplasmic reticulum membrane] -> linolenate [cytoplasm]. linolenate transport, cytoplasm-endoplasmic reticulum membrane (reversible), no gene assigned.